One subsystem of AGORA2 Escherichia coli KTE22, a genome-scale metabolic model of Escherichia coli KTE22, version 2.01: 570 reactions and 116 genes.

1. Demand for ATP, Cytosolic
   ATP + H2O => ADP + H+ + phosphate  (cytosol)

2. DNA replication
   => DNA replication  (cytosol)
   Genes: unknown gene and WEA_RS05270 and (WEA_RS05795 or WP_000059111.1) and unknown genes and WEA_RS19715 and (WP_001281253.1 or WEA_RS13835) and WEA_RS09205 and WEA_RS22500 and (WP_001304419.1 or WEA_RS18385) and unknown genes and WEA_RS05800 and WEA_RS09290 and (WP_000918851.1 or WEA_RS09020 or WP_000761791.1 or WEA_RS06150) and unknown gene and (WEA_RS05810 or WP_001298010.1) and WEA_RS12760 and WEA_RS00740 and WEA_RS21820 and unknown gene and WEA_RS04595 and (WEA_RS00370 or WP_000126681.1 or WEA_RS03850 or WP_000290818.1)

3. Protein biosynthesis
   => Protein biosynthesis  (cytosol)
   Genes: WEA_RS09025 and WEA_RS08310 and WEA_RS07855 and WEA_RS16705 and (WEA_RS23295 or WEA_RS07960) and WEA_RS07865 and WEA_RS07880 and WEA_RS06250 and WEA_RS08490 and WEA_RS07915 and WEA_RS07910 and WEA_RS07885 and WEA_RS12810 and WEA_RS08495 and WEA_RS07905 and WEA_RS19765 and WEA_RS07850 and WEA_RS00720 and WEA_RS08595 and WEA_RS02780 and WEA_RS07900 and WEA_RS06245 and WEA_RS15960 and WEA_RS20605 and WEA_RS07925 and WEA_RS07560 and WEA_RS16715 and WEA_RS07890 and WEA_RS01530 and WEA_RS07950 and WEA_RS07920 and WEA_RS07945 and WEA_RS11885 and WEA_RS04330 and unknown gene and WEA_RS01540 and WEA_RS06600 and WEA_RS11345 and unknown gene and WEA_RS16010 and WEA_RS07745 and WEA_RS21810 and WEA_RS16710 and (WEA_RS23290 or WEA_RS04590) and WEA_RS20440 and WEA_RS22215 and WEA_RS05790 and WEA_RS02495 and WEA_RS04335 and WEA_RS14405 and (WEA_RS08020 or WP_000004421.1) and WEA_RS12335 and WEA_RS11900 and WEA_RS02775 and WEA_RS04325 and unknown gene and WEA_RS17095 and WEA_RS08305 and WEA_RS07985 and WEA_RS07895 and (WEA_RS10330 or WEA_RS03460) and WEA_RS07970 and WEA_RS16700 and WEA_RS07875 and WEA_RS07975 and unknown gene and WEA_RS07935 and WEA_RS07965 and WEA_RS00815 and WEA_RS07750 and WEA_RS07940 and WEA_RS07860 and WEA_RS07870 and WEA_RS16695 and WEA_RS07930 and WEA_RS02790 and WEA_RS06605

4. RNA transcription
   => RNA transcription  (cytosol)
   Genes: (WP_000437380.1 or WEA_RS09015) and WEA_RS04320 and WEA_RS11895 and WEA_RS09070 and WEA_RS13385 and WEA_RS07980 and (WP_001031057.1 or WEA_RS08575) and (WEA_RS05785 or WP_000239730.1) and WEA_RS04315 and unknown genes and WEA_RS12100

Boundary reactions, cytosol, leaves the system: 4-Hydroxy-benzyl alcohol; 5-deoxyribose; 5-Methylthio-D-ribose; S-Adenosyl-4-methylthio-2-oxobutanoate; glycolaldehyde; Hydroquinone; Sodium; Biotin; 5-Deoxyadenosine; glycine betaine; KDO(2)-lipid IV(A) with laurate; [ThiS protein].

Boundary reactions, cytosol, both ways: 4,5-dihydroxy-2,3-pentanedione; Produced biomass; 5,6-Dimethylbenzimidazole; Sulfur; Thiocarboxy-[ThiS protein].

Boundary reactions, extracellular space, both ways: 1,5-Diaminopentane; 1-hydroxy S-ibuprofen; 1-hydroxy S-ibuprofen-glucuronide; 1-OH-midazolam-glucuronide; 1-OH-midazolam; 2-Dehydro-3-deoxy-D-gluconate; 2-Demethylmenaquinone 8; 2-hydroxy-atorvastatin-acid / ortho-hydroxy-atorvastatin acid; 2-hydroxy-atorvastatin-acyl-glucuronide; 2-hydroxy-atorvastatin-lactone / ortho-hydroxy-atorvastatin lactone; 2-hydroxy-atorvastatin-lactone-glucuronide; 2-hydroxy-S-ibuprofen; 2-hydroxy S-ibuprofen-glucuronide; 2-Oxobutanoate; 2-Hydroxycarbamazepine; 2-Hydroxy Carbamazepine Glucuronide; 2-Hydroxymetronidazole; 2-Hydroxymetronidazole Glucuronide; 3-hydroxy S-ibuprofen; 3-hydroxy S-ibuprofen-glucuronide; 3-methoxy-acetaminophen; 3-Hydroxycarbamazepine; 3-Hydroxy Carbamazepine Glucuronide; 3-Hydroxydesloratadine; 3-Hydroxydesloratadine Glucuronide; 3-Hydroxy N-Desethylamiodarone (3-Hydroxy_MDEA) (M8); 3-Hydroxy N-Desethylamiodarone Glucuronide (3-Hydroxy_MDEA_Glc) (M15); 3-Hydroxymorphinan; 3-Hydroxymorphinan O-Glucuronide; 4-Aminobutanoate; 4-Aminobenzoate; 4-Dehydroxytempol; 4-Dehydroxytempol 1-O-Glucuronide; 4-OH-midazolam-glucuronide; 4-Hydroxydiclofenac; 4-Hydroxydiclofenac Glucuronide; 4-Hydroxybenzyl Ketoprofen; 4-Hydroxybenzyl Ketoprofen Glucuronide; 4-Hydroxy Levamisole (M1); 4-Hydroxy Levamisole Glucuronide; 4-Hydroxymethamphetamine; 4-Hydroxymethamphetamine Glucuronide; 4-Hydroxypropanolol; 4-Hydroxypropranolol Glucuronide; 4-Hydroxytriazolam; 4-Hydroxy Triazolam Glucuronide; 4-Hydroxyvoriconazole; 4-Hydroxyvoriconazole Glucuronide; 4-OH-midazolam; 5-Aminosalicylic Acid (Mesalamine); 5-Fluorouracil; 5-Methyltetrahydrofolate; 5-Hydroxy-Sulfapyridine; 5-Hydroxy-Sulfapyridine-O-Glucuronide; 5-hydroxy-fluvastatin; 5-hydroxy-fluvastatin-glucuronide; 6-beta-OH-gliclazide; 6-beta-OH-gliclazide-glucuronide; 6-hydroxy-fluvastatin; 6-hydroxy-fluvastatin-glucuronide; 7-beta-OH-gliclazide; 7-beta-OH-gliclazide-glucuronide; 7-Dehydrochenodeoxycholate; 3alpha,12alpha-Dihydroxy-7-oxo-5beta-cholanate; 7-hydroxy-Efavirenz; 7-hydroxy-Efavirenz Glucuronide; 8,14-Dihydroxyefavirenz; 8,14-Dihydroxyefavirenz Glucuronide; 8-hydroxy-Efavirenz; 8-hydroxy-Efavirenz Glucuronide; chenodeoxycholate; L-cysteate(1-); N-Hydroxylated Phenacetin; N-Hydroxylated Phenacetin Glucuronide; R-6-Hydroxywarfarin; R-6-Hydroxywarfarin Glucuronate; R-7-Hydroxywarfarin; R-7-Hydroxy Warfarin Glucuronate; R-8-Hydroxywarfarin; R-8-Hydroxywarfarin Glucuronate; S-4-Hydroxywarfarin; S-4-Hydroxywarfarin Glucuronate; S-6-Hydroxywarfarin; S-6-Hydroxywarfarin Glucuronate; Acetate; N-Acetyl-5-Aminosalicylic Acid; Acetyl 4-Aminobenzoylglycine; Acetyl 4-Aminobenzoylglycine Glucuronide; Acetoacetate; Acetaldehyde; N-acetyl-D-glucosamine; N-Acetylisoniazid; acetaminophen/ paracetamol; Acetaminophen Glucuronide; Acetaminophen glucuronide; Adenosine; Adenosylcobalamin; 2-Oxoglutarate; D-alanine; L-alanine; L-alanyl-L-aspartate; L-alanyl-L-glutamine; L-alanyl-L-glutamate; L-alanylglycine; L-alanyl-L-histidine; L-alanyl-L-leucine; L-alanyl-L-threonine; Allantoin; 4-Hydroxyalprazolam; 4-Hydroxyalprazolam Glucuronide; Alpha-Hydroxyalprazolam; Alpha-Hydroxyalprazolam Glucuronide; Desmethylalfentanil (AM14); Desmethylalfentanil Glucuronide (AM14 Glucuronide); AM1c (cyclosporine); AM1c-glucuronide (cyclosporine); N-(4-Hydroxyphenyl)Propanamide (AM5); N-(4-Hydroxyphenyl)Propanamide Glucuronide (AM5 Glucuronide); Desmethylnoralfentanil (AM6); Desmethylnoralfentanil Glucuronide (AM6 Glucuronide); Amiodarone; Carboxylamiodarone (M12); Carboxylamiodarone Glucuronide (M19); Amiodarone Glucuronide (M16); 4-Aminobenzoylglycine; 4-Aminobenzoylglycine Glucuronide; Oxidation Product Of M3 M6; Amantadine M6 Glucuronide; L-arabinose; Arbutin; L-arginine; L-asparagine; L-aspartate; atorvastatin-acid; atorvastatin-acyl-glucuronide / G2; atorvastatin-ether-glucuronide -G1; atorvastatin-lactone; atorvastatin-lactone-ether-glucuronide / G3; (Bis-(P-Hydroxyphenyl)-Pyridyl-2-Methane; Bis-(P-Hydroxy-Phenyl)-Pyridyl-2-Methane Glucuronide; BILR 355; BILR M10; BILR M12; BILR M14; BILR M15; BILR M16; BILR M7; Bosentan; Bosentan Glucuronide; Biotin.

Boundary reactions, extracellular space, both ways: Butyrate; butanesulfonate; benzoate; Benzoic Acid Glucuronide; Benzamide; calcium(2+); S-carboxy ibuprofen; S-carboxy ibuprofen glucuronide; Cob(I)alamin; Cob(II)alamin; Carbamazepine; Carbamazepine Glucuronide; Cadmium; CD6168; CD6168 Glucuronide; cellobiose; L-cysteinylglycine; Chloramphenicol; Chloramphenicol 3-Glucuronide; Choline; Cholate; Citrate; Chloride; Celecoxib; Carboxycelecoxib; Carboxycelecoxib Glucuronide; Celecoxib Glucuronide; Clopidogrel Carboxylic Acid; Clopidogrel Acyl-Beta-D-Glucuronide; Carbon dioxide; Co2+; L-Carnitine; cerivastatin-M1; cerivastatin-M23; cytosine; crotonobetaine; Cu2+; cerivastatin-M1-glucuronide; cerivastatin-M23-glucuronide; Cytidine; Deaminated Amiodarone (M5); Deaminated Amiodarone Glucuronide (M14); 2-deoxyadenosine; Diclofenac; Diclofenac Acyl Glucuronide; deoxycholic acid; Deoxycytidine; Di-N-Desethylamiodarone (DDEA); Di-N-Desethylamiodarone Glucuronide Conjugate (DDEA_Glc); Desmethylastemizole; Desmethylastemozole Glucuronide; Gemcitabine; 2,2-Difluorodeoxyuridine; glycochenodeoxycholate; Deoxyguanosine; 5,6-Dihydro-5-fluorouracil; Digoxin; Digoxin 16-Glucuronide; Deoxyinosine; Deleobuvir; Deleobuvir Glucuronide; Dimethylamine; Dimethyl sulfide; Dimethyl sulfoxide; 5-O-Desmethyl Donepezil; 6-O-Desmethyldonepezil; Donepezil Metabolite M11; Donepezil Metabolite M12; Donepezil Metabolite M13; Donepezil Metabolite M14; Donepezil Metabolite M9; Etravarine Dihydroxylated (M4, M5, M6); Etravarine Dihydroxylated Glucuronide; Dihydroxyvoriconazole; Dihydroxyvoriconazole Glucuronide; 2-deoxy-D-ribose; Deoxyuridine; Dextrorphan; Dextrorphan O-Glucuronide; Efavirenz; Efavirenz Glucuronide; Eltrombopag; Eltrombopag Glucuronide (M2); Eltrombopag M3 (Glucuronide Conjugate); Eltrombopag M4 (Glucuronide Conjugate); Estradiol c; 17beta-estradiol 3-glucosiduronic acid; Estriol c; 16-Glucuronide-estriol; Estrone cytosol; estrone 3-glucosiduronic acid; Ethanolamine; ethanesulfonate; Ethanol; Ezetimibe; Ezetimibe Glucuronide; formaldehyde; 5-Fluorocytosine; Fe2+; Fe3+; Ferrichrome; Folate; Formate; D-Fructose; D-Fructuronate; L-Fucose 1-phosphate; Fumarate; fluvastatin; fluvstatin-glucuronide; des-isopropyl-dihydro-fluvastatin-tetranor; des-isopropyl-dihydro-fluvastatin-tetranor-glucuronide; D-Glucose 6-phosphate; D-Galactose; D-Galactarate; D-Galactonate; galactitol; D-Galacturonate; D-Glucosamine; gamma-butyrobetaine; glycocholate; glucuronide-conjugate of 3-methoxy-acetaminophen; D-glucose; D-gluconate; D-glucarate(2-); D-glucuronate; L-glutamine; Galantamine; Galantamine Glucuronide; L-glutamate; Glycine; Glycyl-L-asparagine; Glycyl-L-aspartate; glycine betaine; Glycerol; Glycerol 3-phosphate; glycolate; Gly-Cys; Glycyl-L-glutamine; Glycyl-L-glutamate; Glycylleucine; Glycyl-L-methionine; Glycylphenylalanine; Glycylproline; Glycyl-L-tyrosine; Gemfibrozil; Gemfibrozil 1-O-Beta-Glucuronide; Gemfibrozil M1 (4-Ring Hydroxylated Metabolite); Gemfibrozil M2 (Benzyl Alcohol Metabolite); Gemfibrozil M3 (Benzoic Acid Metabolite); M3 Glucuronide.

Boundary reactions, extracellular space, both ways: M2 Glucuronide; M1 Glucuronide; Guanosine; glucuronide-thiomethyl-acetaminophen conjugate; proton; Hydrogen; Water; Hexadecanoate (n-C16:0); hexanesulfonate; Hg2+; L-histidine; Hesperetin; Hesperetin 3,7-Diglucuronide; Hesperetin 3-O-Glucuronide (Aglycone Of Hesperidin); Hesperetin 3-O-Sulfate; Hesperetin 3-O-Glucuronide 7-Sulfate; Hesperetin 7-O-Glucuronide (Aglycone Of Hesperidin); Hesperetin 7-O-Sulfate; Hesperetin 7-O-Glucuronide 3-Sulfate; Hypoxanthine; ibuprofen-S; ibuprofen acyl glucuronide; L-Idonate; L-isoleucine; Indomethacin; Indomethacin Glucuronide; indole-3-acetate; Indole; Inosine; Indinavir; Indanyl Glucuronide M1; Isethionic acid; Isoniazid; Isosorbide 5-Mononitrate; Isosorbide 5-Mononitrate 2-Beta-D-Glucuronide; potassium; Ketoprofen (2-(3-Benzoylphenyl)Propionic Acid); Ketoprofen Glucuronide; D-lactate; L-lactate; Lactulose; Lactose; L-leucine; Losartan-E3174/ losartan-M6; Losartan; Losartan-N1-glucuronide; Losartan-M4 (glucuronide derivative); Losartan-N2-glucuronide / Losartan-M7; L-lysine; L-malate; Maltose; Maltohexaose; maltotriose; D-Mannose; D-Mannose 6-phosphate; mannotriose (beta-1,4); Midazolam; Midazolam Glucuronide; Midazolam-Glucuronide; methanol; D-Methionine; L-methionine; L-methionyl-L-alanine; L-methionine-R-sulfoxide; L-Methionine Sulfoxide; magnesium; Misonidazole; Misonidazole Glucuronide; Mn2+; D-Mannitol; 3-(n-Morpholino)Propanesulfonic Acid; Menaquinone 7; Menaquinone 8; Morphine; Morphine 3-Glucuronide; Morphine 6-Glucuronide; methanesulfonate; Metronidazole; Metronidazole Beta-D-Glucuronide; Sodium; Nicotinate; Nicotinamide; Ammonium; NMN; Nitrite; Nitrate; Nisoldipine (M5); Nisoldipine (M5) Glucuronide; Norverapamil; Norverapamil Glucuronide; O2; octadecanoate (n-C18:0); O-Desmethylepigalantamine; O-Desmethylepigalantamine Glucuronide; O-Desmethylgalantamine; O-Desmethylgalantamine Glucuronide; Etravarine Monohydroxylated (M1, M2, M3); Etravarine Monohydroxylated Glucuronide (M7); P-Hydroxyphenobarbital; Phenobarbital O-Glucuronide; Ornithine; oxalate(2-); phenylacetate; Lead; p-Cresol; L-phenylalanine; Protoheme; p-hydroxyphenylpropionic acid; 3-(3-Hydroxyphenyl)Propionate Glucuronide; Phenacetin Glucuronide; hydrogenphosphate; Pimelate; (R)-Pantothenate; Propionate; Diphosphate; Phenylpropanoate; L-proline; Probenecid; Probenecid Acyl Beta-D-Glucuronide; Prontosil; Prontosil Glucuronide; Propranolol; Propranolol Glucuronide; Paroxetine Mi; Paroxetine Mii; Paroxetine Mii Glucuronide; Paroxetine Mi Glucuronide; Putrescine; pitavastatin; pitavastatin-glucuronide; pravastatin; pravastatin glucuronide; Pyridoxamine; Pyridoxal; Pyridoxine; R406; Lactam N-Glucuronide Of R406; R529; Glucuronide R529; R788 (Fostamatinib); Regorafenib; regorafenib-N-ß-glucuronide; Repaglinide; Repaglinide Acyl-Beta-D-Glucuronide; D-ribose; Riboflavin; L-Rhamnose; SKF 104557 (N-Despropyl Ropinirole); SKF 104557 Carbamyl Glucuronide; SKF 96990.

Boundary reactions, extracellular space, both ways: SKF 96990 Glucuronide; Hydroxy Ropinirole; SKF 89124 Glucuronide; rosuvastatin; rosuvastatin-glucuronide; Salicin; Sb-611855 (Intermediate Of M3); Sb_Y (Intermediate Of M4); D-glucitol; SCH 488128; SCH 57871; SCH 57871 Glucuronide; selenate; selenite; D-serine; L-serine; Nw 1689 (N-Dealkylated Safinamide); Nw 1689 Acyl Glucuronide; Sulfathiazole; Sulfathiazole Glucuronide; Siroheme; simvastatin-acyl-glucuronide; 2-Sulfamoylacetylphenol; 2-Sulfamoylacetylphenol Glucuronide; simvastatin dihydroxy acid form; SN-38; SN38 glucuronide; sulfate; Spermidine; Sulfinpyrazone; Sulfinpyrazone Glucuronide; Sulfinpyrazone Sulfone; Sulfinpyrazone Sulfone Glucuronide; Sitagliptin; Sitagliptin M3 (Ether Glucuronide Conjugate Of A Hydroxylated Derivative); Sitagliptin M4 (N-Carbomyl Glucuronide Conjugate); Stachyose; Succinate; Sucrose; sulfoacetate; D-Tagaturonate; N-(2-Methyl-3-Chlorophenyl)-Anthranilic Acid; Taurine; taurocholate; taurochenodeoxycholate; Taurodeoxycholic acid; Troglitazone; Troglitazone Glucuronide; 5,6,7,8-Tetrahydrofolate; Thiamin; L-threonine; thiomethyl-sulphoxide-conjugate-acetaminophen; Thymidine; Tolfenamic Acid; Tolfenamic Acid 1A; Tolfenamic Acid 1B; Tolfenamic Acid 1X; Tolfenamic Acid 2; Tolfenamic Acid 2A; Tolfenamic Acid 3; Tolfenamic Acid 4; N-(2-Hydroxymethyl-3-Chlorophenyl)-Anthranilic Acid; N-(2-Hydroxymethyl-3-Chloro-4-Hydroxyphenyl)-Anthranilic Acid; N-(2-Formyl-3-Chlorophenyl) Anthranilic Acid; N-(2-Methyl-3- Chloro-4-Hydroxyphenyl)-Anthranilic Acid; Tolfenamic Acid M4A; N-(2-Methyl-3-Chloro-5-Hydroxyphenyl)-Anthranilic Acid; Tolfenamic Acid M5A; Tolfenamic Acid M5B; N-(2-Carboxy-3-Chlorophenyl)-Anthranilic Acid; N-(2-Methyl-3-Chloro-4-Metoxyphenyl)-Anthranilic Acid; Telmisartan; Telmisartan Glucuronide; trimethylamine; thiomethyl-conjugate-acetaminophen; Trimethylamine N-oxide; Tolcapone; Tolcapone N-Acetyl Amino Metabolite; Tolcapone N-Acetyl Amino Glucuronide; Tolcapone Amine Derivative; Tolcapone Amine Glucuronide; Tolcapone 3-Beta-D-Glucuronide; Tempol 1-O-Glucuronide And 4-O-Glucoside; Tempol 4-O-Glucoside; Tempol 4-O-Glucuronide; Tempol Hydroxylamine; Trehalose; L-tryptophan; thiomethyl-sulphoxide-acetaminophen-glucuronide; thiosulfate(2-); tetradecanoate (n-C14:0); L-tyrosine; uracil; Uridine; L-valine; Xanthine; xanthosine; aldehydo-D-xylose; Zinc.

Subsystem: Exchange/demand reaction